Valine, leucine and isoleucine degradation in Moranella endobia (strain PCIT)
Subsystem of Path2Models BMID000000141540, a genome-scale metabolic model of Moranella endobia (strain PCIT). It holds 4 reactions and 3 genes.
The model assigns no subsystems; reactions are grouped by the KEGG pathway of their KEGG reaction, so a group may be only a fragment of its pathway. Arrows are two-way because the pipeline did not curate directions.

reaction | equation | compartment | EC | gene rule | PMID
R07603 | 2 H(+) + (S)-3-methyl-2-oxovalerate + Thiamine diphosphate <=> CO(2) + 2-Methyl-1-hydroxybutyl-TPP | intracellular | 1.2.4.4 | MEPCIT_196 | -
R07604 | H(+) + [Dihydrolipoyllysine-residue (2-methylpropanoyl)transferase] S-(2-methylbutanoyl)dihydrolipoyllysine + Thiamine diphosphate <=> 2-Methyl-1-hydroxybutyl-TPP + Enzyme N6-(lipoyl)lysine | intracellular | 1.2.4.4 | MEPCIT_196 | -
enzyme N6-(dihydrolipoyl)lysine:NAD+ oxidoreductase | H(+) + NADH(2-) + Enzyme N6-(lipoyl)lysine <=> dihydrolipoylprotein + NAD(+) | intracellular | 1.8.1.4 | MEPCIT_196 or MEPCIT_194 or MEPCIT_195 | -
(S)-2-methylbutanoyl-CoA:enzyme N6-(dihydrolipoyl)lysine S-(2-methylbutanoyl)transferase | dihydrolipoylprotein + 2-methylbutanoyl-CoA <=> CoA + [Dihydrolipoyllysine-residue (2-methylpropanoyl)transferase] S-(2-methylbutanoyl)dihydrolipoyllysine | intracellular | 2.3.1.168 | MEPCIT_196 | -

Genes: MEPCIT_196, MEPCIT_194, MEPCIT_195